isoprene biosynthesis II (engineered) in an organism or community that the file does not name
Subsystem of B_producta (DriesClose/Validation-PaRMMoSaHN), a genome-scale metabolic model of an organism or community that the file does not name. It holds 5 reactions and 2 genes.

reaction | equation | compartment | EC | gene rule | PMID
Acetyl-CoA:acetyl-CoA C-acetyltransferase | 2 Acetyl-CoA <-> CoA + Acetoacetyl-CoA | cytosol | 2.3.1.16, 2.3.1.9 | OCPOBL_18985 | -
acetyl-CoA:acetoacetyl-CoA C-acetyltransferase (thioester-hydrolysing, carboxymethyl-forming) | H2O + Acetyl-CoA + Acetoacetyl-CoA -> H+ + CoA + HMG-CoA | cytosol | 2.3.3.10, 4.1.3.5 | OCPOBL_08945 | -
Isopentenyl-diphosphate delta3-delta2-isomerase | Isopentenyldiphosphate <-> DMAPP | cytosol | 5.3.3.2 | - | -
butanoyl-CoA:acetyl-CoA C-butanoyltransferase | Acetyl-CoA + Butyryl-CoA <-> CoA + 3-Oxohexanoyl-CoA | cytosol | 2.3.1.9, 2.3.1.16 | OCPOBL_18985 | -
Isopentenyl phosphate isomerase | Isopentenyl phosphate <-> DMAP | cytosol | 5.3.3.2 | - | -

Genes: OCPOBL_18985, OCPOBL_08945